octanoyl-[acyl-carrier protein] biosynthesis (mitochondria, yeast) in an organism that the file does not name
Subsystem of halo_metacycmodel_60 (Halo-GEM), a genome-scale metabolic model of an organism that the file does not name. It holds 5 reactions and 5 genes.

reaction | equation | compartment | EC | gene rule | PMID
RXN-9516: butyryl-[acp]:malonyl-[acyl-carrier protein] C-acyltransferase (decarboxylating);3-oxo-hexanoyl-[acp] synthase;3-oxoacyl-[acyl-carrier-protein] synthase;beta-ketohexanoyl-[acp] synthase | Butyryl-ACP + Malonyl-acyl-carrierprotein- + H+ => 3-Oxohexanoyl-[acp] + Acyl carrier protein + CO2 | system | 2.3.1.179, 2.3.1.41 | g2077 | -
MALONYL-COA-ACP-TRANSACYL-RXN: malonyl CoA-acyl carrier protein transacylase;[acyl-carrier-protein] S-malonyltransferase;[acp] S-malonyltransferase;malonyl-CoA:ACP transacylase;[acyl-carrier protein] S-malonyltransferase;malonyl CoA-acyl carrier protein transacylase, mitochondrial;malonyl-CoA:[acyl-carrier protein] S-malonyltransferase | Acyl carrier protein + malonyl-CoA => CoA + Malonyl-acyl-carrierprotein- | system | 2.3.1.86, 2.3.1.85, 2.3.1.39 | g0322 | -
3-OXOACYL-ACP-SYNTH-BASE-RXN: acetoacetyl-[acp] synthase;3-oxoacyl-[acyl-carrier-protein] synthase | Acetyl-ACP + Malonyl-acyl-carrierprotein- + H+ => Acyl carrier protein + Acetoacetyl-ACP + CO2 | system | 2.3.1.179, 2.3.1.41, 2.3.1.85, 2.3.1.86 | g0319 or g2077 | -
RXN-9514: acetoacetyl-[acp] reductase;acetoacyl-[acp] reductase;acetoacetyl-[acyl-carrier-protein]:NADPH+ oxidoreductase;acetoacetyl-[acyl-carrier protein] reductase;3-oxoacyl-[acyl-carrier-protein] reductase | Acetoacetyl-ACP + NADPH + H+ => Beta-3-hydroxybutyryl-ACPs + NADP+ | system | 2.3.1.86, 2.3.1.85, 1.1.1.100 | g0321 | -
4.2.1.58-RXN: 3-hydroxyacyl-ACP dehydratase, mitochondrial;(3R)-3-hydroxybutanoyl-[acyl-carrier-protein] dehydrase;(R)-3-hydroxybutanoyl-[acyl-carrier protein] hydro-lyase;(R)-3-hydroxybutanoyl-[acp] dehydratase;(3R)-3-hydroxybutanoyl-[acyl-carrier protein] dehydratase | Beta-3-hydroxybutyryl-ACPs => Crotonyl-ACPs + H2O | system | 2.3.1.86, 2.3.1.85, 4.2.1.59 | g2471 | -

Genes: g2077, g2471, g0319, g0322, g0321